Drug metabolism in Homo sapiens (part 3 of 4)
Subsystem of blankName (saracardoso/Metabolic_Models), a genome-scale metabolic model of Homo sapiens. It holds 572 reactions and 55 genes.

286. conversion of 4-hydroxy-atorvastatin-lactone to its acid form in hepatocytes (MAR12393), EC 3.1.1.2
   H2O + 4-hydroxy-atorvastatin-lactone / para-hydroxy-atorvastatin lactone => H+ + 4-hydroxy-atorvastatin-acid / para-hydroxy-atorvastatin acid  (cytosol)
   Genes: PON3
   Evidence: PMID 11038166, 14531725, 11950779

287. efflux of 4-hydroxy-atorvastatin-lactone into bile (MAR12399)
   ATP [cytosol] + H2O [cytosol] + 4-hydroxy-atorvastatin-lactone / para-hydroxy-atorvastatin lactone [cytosol] => ADP [cytosol] + H+ [cytosol] + Pi [cytosol] + 4-hydroxy-atorvastatin-lactone / para-hydroxy-atorvastatin lactone [extracellular]
   Genes: ABCC2 or ABCB1
   Evidence: PMID 17470524, 16258024 Closed in the default model.

288. uptake of 4-hydroxy-atorvastatin-lactone into hepatocytes (MAR12401)
   HCO3- [cytosol] + 4-hydroxy-atorvastatin-lactone / para-hydroxy-atorvastatin lactone [extracellular] => HCO3- [extracellular] + 4-hydroxy-atorvastatin-lactone / para-hydroxy-atorvastatin lactone [cytosol]
   Genes: SLCO1B1 or SLCO2B1 Closed in the default model.

289. efflux of 4-hydroxy-atorvastatin-lactone into portal blood (MAR12400)
   4-hydroxy-atorvastatin-lactone / para-hydroxy-atorvastatin lactone [cytosol] => 4-hydroxy-atorvastatin-lactone / para-hydroxy-atorvastatin lactone [extracellular]
   Evidence: PMID 14531725, 9804052, 12036392, 18720283 Closed in the default model.

290. oxidation of atorvastatin lactone to 4-hydroxy-atorvastatin-lactone in hepatocytes (MAR12397), EC 1.14.13.-, 1.14.14.1
   H+ + NADPH + O2 + atorvastatin-lactone => H2O + NADP+ + 4-hydroxy-atorvastatin-lactone / para-hydroxy-atorvastatin lactone  (endoplasmic reticulum)
   Genes: CYP3A5 or CYP3A4
   Evidence: PMID 14531725, 9804052, 12036392, 15998357, 16388406, 18720283 Closed in the default model.

291. 4HATVLACitr (MAR12905)
   4-hydroxy-atorvastatin-lactone / para-hydroxy-atorvastatin lactone [endoplasmic reticulum] => 4-hydroxy-atorvastatin-lactone / para-hydroxy-atorvastatin lactone [cytosol] Closed in the default model.

292. efflux of 4-OH-midazolam-glucuronide into hepatic vein (MAR12402)
   4-OH-midazolam-glucuronide [cytosol] => 4-OH-midazolam-glucuronide [extracellular]
   Evidence: PMID 18256203, 7199324 Closed in the default model.

293. glucuronidation of 4-OH-midazolam in enterocytes (MAR12403)
   UDP-glucuronate + 4-OH-midazolam => H+ + UDP + 4-OH-midazolam-glucuronide  (endoplasmic reticulum)
   Genes: UGT2B4 or UGT2B7 or UGT1A4
   Evidence: PMID 8689807, 3196361, 8185679, 18256203, 17998299 Closed in the default model.

294. 4HMDGLUCitr (MAR12906)
   4-OH-midazolam-glucuronide [endoplasmic reticulum] => 4-OH-midazolam-glucuronide [cytosol] Closed in the default model.

295. oxidation of midazolam to 4-OH-midazolam in hepatocytes (MAR12404), EC 1.14.13.-, 1.14.14.1
   H+ + NADPH + O2 + Midazolam => H2O + NADP+ + 4-OH-midazolam  (endoplasmic reticulum)
   Genes: CYP3A5 or CYP3A4
   Evidence: PMID 8689807, 3196361, 8185679, 18256203, 17635335 Closed in the default model.

296. 4OHMDZitr (MAR12907)
   4-OH-midazolam [endoplasmic reticulum] => 4-OH-midazolam [cytosol] Closed in the default model.

297. efflux of 4-OH-midazolam into hepatic vein (MAR12405)
   4-OH-midazolam [cytosol] => 4-OH-midazolam [extracellular]
   Evidence: PMID 18256203, 7199324 Closed in the default model.

298. oxidation of triol metabolite to 3-keto-5,6,-dihydroxy-pravastatin in hepatocytes (MAR12406), EC 1.14.13.-
   H+ + NADPH + O2 + triol metabolite of pravastatin => 2 H2O + NADP+ + 3-keto-5,6,-dihydroxy-pravastatin  (endoplasmic reticulum)
   Genes: CYP3A4
   Evidence: PMID 9929499, 1680649, 9804052, 11192474 Closed in the default model.

299. 56DHPVSitr (MAR12908)
   3-keto-5,6,-dihydroxy-pravastatin [endoplasmic reticulum] => 3-keto-5,6,-dihydroxy-pravastatin [cytosol] Closed in the default model.

300. efflux of 3-keto-5,6,-dihydroxy-pravastatin into bile (MAR12407)
   ATP [cytosol] + H2O [cytosol] + 3-keto-5,6,-dihydroxy-pravastatin [cytosol] => ADP [cytosol] + H+ [cytosol] + Pi [cytosol] + 3-keto-5,6,-dihydroxy-pravastatin [extracellular]
   Genes: ABCC2 or ABCB11 or ABCG2
   Evidence: PMID 16714062, 17177112 Closed in the default model.

301. exit of 3-keto-5,6,-dihydroxy-pravastatin into hepatic vein (MAR12408)
   3-keto-5,6,-dihydroxy-pravastatin [cytosol] => 3-keto-5,6,-dihydroxy-pravastatin [extracellular]
   Evidence: PMID 1680649, 11192473, 9804052, 16714062, 18563955 Closed in the default model.

302. glucuronidation of 5-hydroxy-fluvastatin (MAR12412)
   UDP-glucuronate + 5-hydroxy-fluvastatin => H+ + UDP + 5-hydroxy-fluvastatin-glucuronide  (endoplasmic reticulum)
   Evidence: PMID 8104114 Closed in the default model.

303. oxidation of fluvastatin to 5-hydroxy-fluvastatin in hepatocytes (MAR12414), EC 1.14.13.-, 1.14.14.1
   H+ + NADPH + O2 + fluvastatin => H2O + NADP+ + 5-hydroxy-fluvastatin  (endoplasmic reticulum)
   Genes: CYP2D6 or CYP2C9 or CYP2C8 or CYP3A4
   Evidence: PMID 10064574, 11368292, 8104114, 9804052 Closed in the default model.

304. glucuronidation of 6-hydroxy-fluvastatin (MAR12444)
   UDP-glucuronate + 5-hydroxy-fluvastatin => H+ + UDP + 6-hydroxy-fluvastatin-glucuronide  (endoplasmic reticulum)
   Evidence: PMID 8104114 Closed in the default model.

305. 5OHFVSitr (MAR12910)
   5-hydroxy-fluvastatin [endoplasmic reticulum] => 5-hydroxy-fluvastatin [cytosol] Closed in the default model.

306. efflux of 5-hydroxy-fluvastatin into bile for excretion into faeces (MAR12415)
   ATP [cytosol] + H2O [cytosol] + 5-hydroxy-fluvastatin [cytosol] => ADP [cytosol] + H+ [cytosol] + Pi [cytosol] + 5-hydroxy-fluvastatin [extracellular] Closed in the default model.

307. excretion of 6-alpha-OH-gliclazide into bile (MAR12416)
   ATP [cytosol] + H2O [cytosol] + 6-alpha-OH-gliclazide [cytosol] => ADP [cytosol] + H+ [cytosol] + Pi [cytosol] + 6-alpha-OH-gliclazide [extracellular]
   Evidence: PMID 1794262 Closed in the default model.

308. oxidation of gliclazide to 6-alpha-OH-gliclazide in hepatocytes (MAR12417)
   H+ + NADPH + O2 + Gliclazide => H2O + NADP+ + 6-alpha-OH-gliclazide  (endoplasmic reticulum)
   Evidence: PMID 18204476, 1794262, 17517049, 8825191, 3984386 Closed in the default model.

309. 6AHGLZitr (MAR12912)
   6-alpha-OH-gliclazide [endoplasmic reticulum] => 6-alpha-OH-gliclazide [cytosol] Closed in the default model.

310. excretion of 6-alpha-OH-gliclazide into hepatic vein (MAR12418)
   6-alpha-OH-gliclazide [cytosol] => 6-alpha-OH-gliclazide [extracellular]
   Evidence: PMID 8825191 Closed in the default model.

311. excretion of 6-beta-OH-gliclazide into bile (MAR12419)
   ATP [cytosol] + H2O [cytosol] + 6-beta-OH-gliclazide [cytosol] => ADP [cytosol] + H+ [cytosol] + Pi [cytosol] + 6-beta-OH-gliclazide [extracellular]
   Evidence: PMID 1794262 Closed in the default model.

312. excretion of 6-beta-OH-gliclazide-glucuronide into bile (MAR12420)
   ATP [cytosol] + H2O [cytosol] + 6-beta-OH-gliclazide-glucuronide [cytosol] => ADP [cytosol] + H+ [cytosol] + Pi [cytosol] + 6-beta-OH-gliclazide-glucuronide [extracellular]
   Evidence: PMID 1794262 Closed in the default model.

313. glucuronidation of 6-beta-OH-gliclazide-glucuronide in hepatocytes (MAR12421)
   UDP-glucuronate + 6-beta-OH-gliclazide => H+ + UDP + 6-beta-OH-gliclazide-glucuronide  (endoplasmic reticulum)
   Evidence: PMID 3984386 Closed in the default model.

314. 6BHGLZGLCitr (MAR12913)
   6-beta-OH-gliclazide-glucuronide [endoplasmic reticulum] => 6-beta-OH-gliclazide-glucuronide [cytosol] Closed in the default model.

315. excretion of 6-beta-OH-gliclazide-glucuronide into hepatic vein (MAR12422)
   6-beta-OH-gliclazide-glucuronide [cytosol] => 6-beta-OH-gliclazide-glucuronide [extracellular]
   Evidence: PMID 8825191 Closed in the default model.

316. oxidation of gliclazide to 6-beta-OH-gliclazide in hepatocytes (MAR12423), EC 1.14.13.-, 1.14.14.1
   H+ + NADPH + O2 + Gliclazide => H2O + NADP+ + 6-beta-OH-gliclazide  (endoplasmic reticulum)
   Genes: CYP2D6 or CYP2C9 or CYP2C8 or CYP2C19
   Evidence: PMID 18204476, 1794262, 17517049, 8825191, 3984386 Closed in the default model.

317. 6BHGLZitr (MAR13013)
   6-beta-OH-gliclazide [endoplasmic reticulum] => 6-beta-OH-gliclazide [cytosol] Closed in the default model.

318. excretion of 6-beta-OH-gliclazide into hepatic vein (MAR12424)
   6-beta-OH-gliclazide [cytosol] => 6-beta-OH-gliclazide [extracellular]
   Evidence: PMID 8825191 Closed in the default model.

319. oxidation of 6-exomethylene simvastatin to 6-beta-hydroxy carboxy simvastatin lactone form (MAR12427), EC 1.14.13.-, 1.14.14.1
   NADPH + 2 O2 + 6'-exomethylene-simvastatin-lactone form => H2O2 + NADP+ + 6'-beta-carboxy-simvastatin-lactone form  (endoplasmic reticulum)
   Genes: CYP2D6 or CYP3A5 or CYP2C8 or CYP3A4
   Evidence: PMID 9321523, 9804052, 1976071, 1971563, 15998357, 9217719, 16388406

320. efflux of 6-epipravastatin into bile (MAR12428)
   ATP [cytosol] + H2O [cytosol] + 6-epipravastatin [cytosol] => ADP [cytosol] + H+ [cytosol] + Pi [cytosol] + 6-epipravastatin [extracellular]
   Genes: ABCC2 or ABCB11 or ABCG2
   Evidence: PMID 16714062, 17177112 Closed in the default model.

321. uptake of 6-epi-pravastatin by hepatocytes (MAR12431)
   HCO3- [cytosol] + 6-epipravastatin [extracellular] => HCO3- [extracellular] + 6-epipravastatin [cytosol]
   Genes: SLCO1B1 or SLCO2B1
   Evidence: PMID 17177112 Closed in the default model.

322. 6-epi-pravastatin exit into portal blood (MAR12429)
   6-epipravastatin [cytosol] => 6-epipravastatin [extracellular]
   Evidence: PMID 11192473 Closed in the default model.

323. isomerization of pravastatin to 6-epi-pravastatin in hepatocytes (MAR12430)
   pravastatin => 6-epipravastatin  (cytosol)
   Evidence: PMID 9929499, 1680649, 11192473, 9804052 Closed in the default model.

324. oxidation of 6-exomethylene simvastatin to 6-beta-hydroxy methyl simvastatin (MAR12436), EC 1.14.13.-, 1.14.14.1
   H+ + H2O + NADPH + O2 + 6'-exomethylene-simvastatin-lactone form => H2O2 + NADP+ + 6'-beta-hydroxy-methyl-simvastatin-lactone form  (endoplasmic reticulum)
   Genes: CYP2D6 or CYP3A5 or CYP2C8 or CYP3A4
   Evidence: PMID 9321523, 9804052, 1976071, 1971563, 15998357, 9217719, 16388406

325. conversion of 6-beta-hydroxy simvastatin lactone to acid form (MAR12437), EC 3.1.1.2
   H2O + 6'-beta-hydroxy simvastatin lactone => H+ + 6'-beta-hydroxy simvastatin acid  (cytosol)
   Genes: PON3
   Evidence: PMID 1976071, 9321523

326. efflux of 6-beta-hydroxy simvastatin acid into bile (MAR12438)
   ATP [cytosol] + H2O [cytosol] + 6'-beta-hydroxy simvastatin acid [cytosol] => ADP [cytosol] + H+ [cytosol] + Pi [cytosol] + 6'-beta-hydroxy simvastatin acid [extracellular]

327. oxidation of simvastatin to 6-beta-hydroxy simvastatin (MAR12439), EC 1.14.13.-, 1.14.14.1
   H+ + NADPH + O2 + simvastatin lactone form => H2O + NADP+ + 6'-beta-hydroxy simvastatin lactone  (endoplasmic reticulum)
   Genes: CYP2D6 or CYP3A5 or CYP2C8 or CYP3A4
   Evidence: PMID 9321523, 9804052, 1976071, 1971563, 15998357, 9217719, 16388406

328. 6HSMVitr (MAR12918)
   6'-beta-hydroxy simvastatin lactone [endoplasmic reticulum] <=> 6'-beta-hydroxy simvastatin lactone [cytosol]

329. oxidation of simvastatin to 6-exomethylene lactone form (MAR12443), EC 1.14.13.-, 1.14.14.1
   H+ + NADPH + O2 + simvastatin lactone form => 2 H2O + NADP+ + 6'-exomethylene-simvastatin-lactone form  (endoplasmic reticulum)
   Genes: CYP2D6 or CYP3A5 or CYP2C8 or CYP3A4
   Evidence: PMID 9321523, 9804052, 1976071, 1971563, 15998357, 9217719, 16388406

330. oxidation of fluvastatin to 6-hydroxy-fluvastatin in hepatocytes (MAR12446), EC 1.14.13.-
   H+ + NADPH + O2 + fluvastatin => H2O + NADP+ + 6-hydroxy-fluvastatin  (endoplasmic reticulum)
   Genes: CYP2C9
   Evidence: PMID 10064574, 11368292, 8104114, 9804052 Closed in the default model.

331. excretion of 7-alpha-OH-gliclazide into bile (MAR12448)
   ATP [cytosol] + H2O [cytosol] + 7-alpha-OH-gliclazide [cytosol] => ADP [cytosol] + H+ [cytosol] + Pi [cytosol] + 7-alpha-OH-gliclazide [extracellular]
   Evidence: PMID 1794262 Closed in the default model.

332. oxidation of gliclazide to 7-alpha-OH-gliclazide in hepatocytes (MAR12449)
   H+ + NADPH + O2 + Gliclazide => H2O + NADP+ + 7-alpha-OH-gliclazide  (endoplasmic reticulum)
   Evidence: PMID 18204476, 1794262, 17517049, 8825191, 3984386 Closed in the default model.

333. 7AHGLZitr (MAR12923)
   7-alpha-OH-gliclazide [endoplasmic reticulum] => 7-alpha-OH-gliclazide [cytosol] Closed in the default model.

334. excretion of 7-alpha-OH-gliclazide into hepatic vein (MAR12450)
   7-alpha-OH-gliclazide [cytosol] => 7-alpha-OH-gliclazide [extracellular]
   Evidence: PMID 8825191 Closed in the default model.

335. excretion of 7-beta-OH-gliclazide into bile (MAR12451)
   ATP [cytosol] + H2O [cytosol] + 7-beta-OH-gliclazide [cytosol] => ADP [cytosol] + H+ [cytosol] + Pi [cytosol] + 7-beta-OH-gliclazide [extracellular]
   Evidence: PMID 1794262 Closed in the default model.

336. excretion of 7-beta-OH-gliclazide-glucuronide into bile (MAR12452)
   ATP [cytosol] + H2O [cytosol] + 7-beta-OH-gliclazide-glucuronide [cytosol] => ADP [cytosol] + H+ [cytosol] + Pi [cytosol] + 7-beta-OH-gliclazide-glucuronide [extracellular]
   Evidence: PMID 1794262 Closed in the default model.

337. glucuronidation of 7-beta-OH-gliclazide-glucuronide in hepatocytes (MAR12453)
   UDP-glucuronate + 7-beta-OH-gliclazide => H+ + UDP + 7-beta-OH-gliclazide-glucuronide  (endoplasmic reticulum)
   Evidence: PMID 3984386 Closed in the default model.

338. 7BHGLZGLCitr (MAR12924)
   7-beta-OH-gliclazide-glucuronide [endoplasmic reticulum] => 7-beta-OH-gliclazide-glucuronide [cytosol] Closed in the default model.

339. excretion of 7-beta-OH-gliclazide-glucuronide into hepatic vein (MAR12454)
   7-beta-OH-gliclazide-glucuronide [cytosol] => 7-beta-OH-gliclazide-glucuronide [extracellular]
   Evidence: PMID 8825191 Closed in the default model.

340. oxidation of gliclazide to 7-beta-OH-gliclazide in hepatocytes (MAR12455), EC 1.14.13.-, 1.14.14.1
   H+ + NADPH + O2 + Gliclazide => H2O + NADP+ + 7-beta-OH-gliclazide  (endoplasmic reticulum)
   Genes: CYP2C9 or CYP2C8 or CYP2C19
   Evidence: PMID 18204476, 1794262, 17517049, 8825191, 3984386 Closed in the default model.

341. 7BHGLZitr (MAR13014)
   7-beta-OH-gliclazide [endoplasmic reticulum] => 7-beta-OH-gliclazide [cytosol] Closed in the default model.

342. excretion of 7-beta-OH-gliclazide into hepatic vein (MAR12456)
   7-beta-OH-gliclazide [cytosol] => 7-beta-OH-gliclazide [extracellular]
   Evidence: PMID 8825191 Closed in the default model.

343. efflux of acetaminophen by P-gp from the enterocytes into lumen (MAR12461), EC 3.6.3.44
   ATP [cytosol] + H2O [cytosol] + acetaminophen/paracetamol [cytosol] => ADP [cytosol] + H+ [cytosol] + Pi [cytosol] + acetaminophen/paracetamol [extracellular]
   Genes: ABCB1
   Evidence: PMID 16930294, 20955690

344. uptake of acetaminophen by enterocytes (MAR12469)
   acetaminophen/paracetamol [extracellular] <=> acetaminophen/paracetamol [cytosol]
   Evidence: PMID 8165189, 34689

345. ACMPitr (MAR12926)
   acetaminophen/paracetamol [cytosol] => acetaminophen/paracetamol [endoplasmic reticulum] Closed in the default model.

346. glucuronidation of acetaminophen in hepatocytes (MAR12462), EC 2.4.1.17
   UDP-glucuronate + acetaminophen/paracetamol => H+ + UDP + Acetaminophen glucuronide  (endoplasmic reticulum)
   Genes: UGT1A6 or UGT1A9 or UGT1A1
   Evidence: PMID 11714888, 11215692 Closed in the default model.

347. ACMPGLUitr (MAR12927)
   Acetaminophen glucuronide [endoplasmic reticulum] => Acetaminophen glucuronide [cytosol] Closed in the default model.

348. efflux of acetaminophen-glucuronide-conjugate from enterocytes into portal blood (MAR12466)
   ATP [cytosol] + H2O [cytosol] + Acetaminophen glucuronide [cytosol] => ADP [cytosol] + H+ [cytosol] + Pi [cytosol] + Acetaminophen glucuronide [extracellular]
   Genes: ABCC3 Closed in the default model.

349. uptake of acetaminophen-glucuronide-conjugate by the hepatocytes (MAR12467)
   ATP [cytosol] + H2O [cytosol] + Acetaminophen glucuronide [extracellular] => ADP [cytosol] + H+ [cytosol] + Pi [cytosol] + Acetaminophen glucuronide [cytosol]
   Genes: ABCC3 Closed in the default model.

350. NAPQIhr (MAR13001)
   H+ + NADPH + O2 + acetaminophen/paracetamol => 2 H2O + NADP+ + NAPQI  (endoplasmic reticulum) Closed in the default model.

351. TMACMPhr (MAR12996)
   5 H+ + 6 NADPH + O2 + SAM + NAPQI + PAPS => 5 H2O + 6 NADP+ + SAH + thiomethyl-conjugate-acetaminophen + PAP  (endoplasmic reticulum) Closed in the default model.

352. PAPitr (MAR13006)
   PAP [endoplasmic reticulum] => PAP [cytosol] Closed in the default model.

353. glucuronidation of thiomethyl-acetaminophen conjugate in hepatocytes (MAR12732)
   UDP-glucuronate + thiomethyl-conjugate-acetaminophen => H+ + UDP + glucuronide-thiomethyl-acetaminophen conjugate  (endoplasmic reticulum)
   Evidence: PMID 1026559 Closed in the default model.

354. formation of thiomethyl-sulphoxide-conjugate of acetaminophen in hepatocytes (MAR12856)
   H+ + NADPH + O2 + thiomethyl-conjugate-acetaminophen => H2O + NADP+ + thiomethyl-sulphoxide-conjugate-acetaminophen  (endoplasmic reticulum)
   Evidence: PMID 11215692 Closed in the default model.

355. glucuronidation of thiomethyl-sulphoxide-conjugate of acetaminophen in hepatocytes (MAR12873)
   UDP-glucuronate + thiomethyl-sulphoxide-conjugate-acetaminophen => H+ + UDP + thiomethyl-sulphoxide-acetaminophen-glucuronide  (endoplasmic reticulum)
   Evidence: PMID 1026559 Closed in the default model.

356. THSACMPitr (MAR12983)
   thiomethyl-sulphoxide-conjugate-acetaminophen [endoplasmic reticulum] => thiomethyl-sulphoxide-conjugate-acetaminophen [cytosol] Closed in the default model.

357. TMACMPitr (MAR12985)
   thiomethyl-conjugate-acetaminophen [endoplasmic reticulum] => thiomethyl-conjugate-acetaminophen [cytosol] Closed in the default model.

358. uptake of acetaminophen by the hepatocytes (MAR12470)
   ATP [cytosol] + H2O [cytosol] + acetaminophen/paracetamol [extracellular] => ADP [cytosol] + H+ [cytosol] + Pi [cytosol] + acetaminophen/paracetamol [cytosol]
   Genes: ABCC3 Closed in the default model.

359. uptake of acetaminophen-glutathione-conjugate into the enterocytes (MAR12463)
   acetaminophen-glutathione-conjugate [extracellular] => acetaminophen-glutathione-conjugate [cytosol]
   Evidence: PMID 533560 Closed in the default model.

360. efflux of acetaminophen-glutathione-conjugate from enterocytes into portal blood (MAR12464)
   ATP [cytosol] + H2O [cytosol] + acetaminophen-glutathione-conjugate [cytosol] => ADP [cytosol] + H+ [cytosol] + Pi [cytosol] + acetaminophen-glutathione-conjugate [extracellular]
   Genes: ABCC3 Closed in the default model.

361. uptake of acetaminophen-glutathione-conjugate by the hepatocytes (MAR12465)
   ATP [cytosol] + H2O [cytosol] + acetaminophen-glutathione-conjugate [extracellular] => ADP [cytosol] + H+ [cytosol] + Pi [cytosol] + acetaminophen-glutathione-conjugate [cytosol]
   Genes: ABCC3 Closed in the default model.

362. ACMPGLUTitr (MAR13000)
   acetaminophen-glutathione-conjugate [cytosol] => acetaminophen-glutathione-conjugate [endoplasmic reticulum] Closed in the default model.

363. ACMPGLUTTRsc (MAR12993)
   acetaminophen-glutathione-conjugate => glutamate + cysteine-conjugate-acetaminophen + glycine  (endoplasmic reticulum) Closed in the default model.

364. GLYitr (MAR13004)
   glycine [endoplasmic reticulum] => glycine [cytosol] Closed in the default model.

365. CYSACMPitr (MAR12998)
   cysteine-conjugate-acetaminophen [endoplasmic reticulum] => cysteine-conjugate-acetaminophen [cytosol] Closed in the default model.

366. acetylation of cysteine-conjugate-acetaminophen in hepatocytes (MAR12559)
   acetyl-CoA + cysteine-conjugate-acetaminophen => CoA + H+ + acetaminophen-mercapturate-conjugate/N-acetyl-cysteine-acetaminophen  (cytosol)
   Evidence: PMID 11215692 Closed in the default model.

367. efflux of acetaminophen-mercapturate-conjugate from enterocytes into portal blood (MAR12787)
   ATP [cytosol] + H2O [cytosol] + acetaminophen-mercapturate-conjugate/N-acetyl-cysteine-acetaminophen [cytosol] => ADP [cytosol] + H+ [cytosol] + Pi [cytosol] + acetaminophen-mercapturate-conjugate/N-acetyl-cysteine-acetaminophen [extracellular]
   Genes: ABCC3 Closed in the default model.

368. uptake of acetaminophen-mercapturate-conjugate by the hepatocytes (MAR12788)
   ATP [cytosol] + H2O [cytosol] + acetaminophen-mercapturate-conjugate/N-acetyl-cysteine-acetaminophen [extracellular] => ADP [cytosol] + H+ [cytosol] + Pi [cytosol] + acetaminophen-mercapturate-conjugate/N-acetyl-cysteine-acetaminophen [cytosol]
   Genes: ABCC3 Closed in the default model.

369. efflux of cysteine-conjugate-acetaminophen into hepatic vein (MAR12560)
   ATP [cytosol] + H2O [cytosol] + cysteine-conjugate-acetaminophen [cytosol] => ADP [cytosol] + H+ [cytosol] + Pi [cytosol] + cysteine-conjugate-acetaminophen [extracellular]
   Evidence: PMID 1026559, 11215692 Closed in the default model.

370. alternative pathway for formation of AM19 from AM1 in hepatocytes (MAR12474), EC 1.14.13.-, 1.14.14.1
   H+ + NADPH + O2 + AM1 (cyclosporine) => H2O + NADP+ + AM19 (cyclosporine)  (endoplasmic reticulum)
   Genes: CYP3A5 or CYP3A4
   Evidence: PMID 8595701 Closed in the default model.

371. AM19CSitr (MAR12928)
   AM19 (cyclosporine) [endoplasmic reticulum] => AM19 (cyclosporine) [cytosol] Closed in the default model.

372. efflux of AM19-cyclosporine into bile (MAR12476)
   ATP [cytosol] + H2O [cytosol] + AM19 (cyclosporine) [cytosol] => ADP [cytosol] + H+ [cytosol] + Pi [cytosol] + AM19 (cyclosporine) [extracellular]
   Evidence: PMID 8361996, 8595701, 3276417, 1788988 Closed in the default model.

373. efflux of AM19-cyclosporine into hepatic vein (MAR12524)
   AM19 (cyclosporine) [cytosol] => AM19 (cyclosporine) [extracellular]
   Evidence: PMID 8361996, 8595701, 3276417, 1788988 Closed in the default model.

374. oxidation of AM9 to AM19 (cyclosporine) in hepatocytes (MAR12475)
   H+ + NADPH + O2 + AM9 (cyclosporine) => H2O + NADP+ + AM19 (cyclosporine)  (endoplasmic reticulum)
   Evidence: PMID 8361996, 2568911, 10503812 Closed in the default model.

375. demethylation of AM1A to AM1A4N in hepatocytes (MAR12477)
   H+ + SAH + AM1A (cyclosporine) => SAM + AM1A4N (cyclosporine)  (cytosol)
   Evidence: PMID 8361996, 2568911, 10503812 Closed in the default model.

376. efflux of AM1A4N-cyclosporine into bile (MAR12478)
   ATP [cytosol] + H2O [cytosol] + AM1A4N (cyclosporine) [cytosol] => ADP [cytosol] + H+ [cytosol] + Pi [cytosol] + AM1A4N (cyclosporine) [extracellular]
   Evidence: PMID 1788988, 8361996, 8595701, 3276417 Closed in the default model.

377. oxidation of AM1c to AM1Ac in hepatocytes (alternative mechanism) (MAR12479)
   O2 + AM1c (cyclosporine) => H+ + H2O + AM1Ac (cyclosporine)  (endoplasmic reticulum)
   Evidence: PMID 8595701, 8361996 Closed in the default model.

378. formation of AM1A-cyclosporine in hepatocytes (MAR12481)
   NADPH + O2 + AM1AL (cyclosporine) => H2O + NADP+ + AM1A (cyclosporine)  (endoplasmic reticulum)
   Evidence: PMID 8361996, 2568911, 10503812 Closed in the default model.

379. AM1ACSitr (MAR12930)
   AM1A (cyclosporine) [endoplasmic reticulum] => AM1A (cyclosporine) [cytosol] Closed in the default model.

380. efflux of AM1A-cyclosporine into bile (MAR12482)
   ATP [cytosol] + H2O [cytosol] + AM1A (cyclosporine) [cytosol] => ADP [cytosol] + H+ [cytosol] + Pi [cytosol] + AM1A (cyclosporine) [extracellular]
   Evidence: PMID 8361996, 8595701, 3276417, 1788988 Closed in the default model.

381. efflux of AM1A (cyclosporine) into portal blood (MAR12483)
   AM1A (cyclosporine) [cytosol] => AM1A (cyclosporine) [extracellular]
   Evidence: PMID 8849485, 1389941, 8361996, 8595701 Closed in the default model.

382. formation of AM1AL-cyclosporine in hepatocytes (MAR12484)
   NADP+ + AM1 (cyclosporine) => H+ + NADPH + AM1AL (cyclosporine)  (cytosol)
   Evidence: PMID 8361996, 2568911, 10503812 Closed in the default model.

383. efflux of AM1AL-cyclosporine into bile (MAR12485)
   ATP [cytosol] + H2O [cytosol] + AM1AL (cyclosporine) [cytosol] => ADP [cytosol] + H+ [cytosol] + Pi [cytosol] + AM1AL (cyclosporine) [extracellular]
   Evidence: PMID 1788988, 8361996, 8595701, 3276417 Closed in the default model.

384. efflux of AM1AL (cyclosporine) into portal blood (MAR12486)
   AM1AL (cyclosporine) [cytosol] => AM1AL (cyclosporine) [extracellular]
   Evidence: PMID 8849485, 1389941, 8361996, 8595701 Closed in the default model.

385. AM1ALCSitr (MAR12931)
   AM1AL (cyclosporine) [cytosol] => AM1AL (cyclosporine) [endoplasmic reticulum] Closed in the default model.

386. demethylation of AM1c9 to AM1c4N9 in hepatocytes (alternative mechanism) (MAR12487)
   H+ + SAH + AM1c9 (cyclosporine) => SAM + AM1c4N9 (cyclosporine)  (cytosol)
   Evidence: PMID 8595701, 8361996 Closed in the default model.

387. efflux of AM1c4N9-cyclosporine into bile (MAR12488)
   ATP [cytosol] + H2O [cytosol] + AM1c4N9 (cyclosporine) [cytosol] => ADP [cytosol] + H+ [cytosol] + Pi [cytosol] + AM1c4N9 (cyclosporine) [extracellular]
   Evidence: PMID 1788988, 8361996, 8595701, 3276417 Closed in the default model.

388. oxidation of AM1c to AM1c9 in hepatocytes (alternative mechanism) (MAR12489)
   H+ + NADPH + O2 + AM1c (cyclosporine) => H2O + NADP+ + AM1c9 (cyclosporine)  (endoplasmic reticulum)
   Evidence: PMID 8595701, 8361996 Closed in the default model.

389. AM1C9CSitr (MAR12932)
   AM1c9 (cyclosporine) [endoplasmic reticulum] => AM1c9 (cyclosporine) [cytosol] Closed in the default model.

390. efflux of AM1c9-cyclosporine into bile (MAR12490)
   ATP [cytosol] + H2O [cytosol] + AM1c9 (cyclosporine) [cytosol] => ADP [cytosol] + H+ [cytosol] + Pi [cytosol] + AM1c9 (cyclosporine) [extracellular]
   Evidence: PMID 8361996, 8595701, 3276417, 1788988 Closed in the default model.

391. efflux of AM1c9-cyclosporine into hepatic vein (MAR12491)
   AM1c9 (cyclosporine) [cytosol] => AM1c9 (cyclosporine) [extracellular]
   Evidence: PMID 8361996, 8595701, 3276417, 1788988 Closed in the default model.

392. oxidation of cyclosporine to AM1c in hepatocytes (MAR12492)
   H+ + NADPH + O2 + cyclosporine => H2O + NADP+ + AM1c (cyclosporine)  (endoplasmic reticulum)
   Evidence: PMID 8361996, 2568911, 10503812 Closed in the default model.

393. glucuronidation of AM1c in hepatocytes (MAR12495)
   UDP-glucuronate + AM1c (cyclosporine) => H+ + UDP + AM1c-glucuronide (cyclosporine)  (endoplasmic reticulum)
   Evidence: PMID 8361996 Closed in the default model.

394. AM1CCSitr (MAR13015)
   AM1c (cyclosporine) [endoplasmic reticulum] => AM1c (cyclosporine) [cytosol] Closed in the default model.

395. efflux of AM1c-cyclosporine into bile (MAR12493)
   ATP [cytosol] + H2O [cytosol] + AM1c (cyclosporine) [cytosol] => ADP [cytosol] + H+ [cytosol] + Pi [cytosol] + AM1c (cyclosporine) [extracellular]
   Evidence: PMID 8361996, 8595701, 3276417, 1788988 Closed in the default model.

396. efflux of AM1c-cyclosporine into hepatic vein (MAR12494)
   AM1c (cyclosporine) [cytosol] => AM1c (cyclosporine) [extracellular]
   Evidence: PMID 8361996, 8595701, 3276417, 1788988 Closed in the default model.

397. oxidation of cyclosporine to AM1 in hepatocytes (MAR12497), EC 1.14.13.-, 1.14.14.1
   H+ + NADPH + O2 + cyclosporine => H2O + NADP+ + AM1 (cyclosporine)  (endoplasmic reticulum)
   Genes: CYP3A5 or CYP3A4
   Evidence: PMID 8361996, 2568911, 10503812 Closed in the default model.

398. AM1CSAitr (MAR13024)
   AM1 (cyclosporine) [endoplasmic reticulum] => AM1 (cyclosporine) [cytosol] Closed in the default model.

399. efflux of AM1 (cyclosporine) into portal blood (MAR12498)
   AM1 (cyclosporine) [cytosol] => AM1 (cyclosporine) [extracellular]
   Evidence: PMID 8849485, 1389941, 8361996, 8595701 Closed in the default model.

400. efflux of AM1-cyclosporine into bile (MAR12525)
   ATP [cytosol] + H2O [cytosol] + AM1 (cyclosporine) [cytosol] => ADP [cytosol] + H+ [cytosol] + Pi [cytosol] + AM1 (cyclosporine) [extracellular]
   Evidence: PMID 8361996, 8595701, 3276417, 1788988 Closed in the default model.

401. demethylation of AM9 to AM4N9 in hepatocytes (MAR12499)
   H+ + SAH + AM9 (cyclosporine) => SAM + AM4N9 (cyclosporine)  (cytosol)
   Evidence: PMID 8361996, 2568911, 10503812 Closed in the default model.

402. efflux of AM4N9-cyclosporine into hepatic vein (MAR12501)
   AM4N9 (cyclosporine) [cytosol] => AM4N9 (cyclosporine) [extracellular]
   Evidence: PMID 8361996, 8595701, 3276417, 1788988 Closed in the default model.

403. efflux of AM4N9-cyclosporine into bile (MAR12502)
   ATP [cytosol] + H2O [cytosol] + AM4N9 (cyclosporine) [cytosol] => ADP [cytosol] + H+ [cytosol] + Pi [cytosol] + AM4N9 (cyclosporine) [extracellular]
   Evidence: PMID 8361996, 8595701, 3276417, 1788988 Closed in the default model.

404. oxidation of AM4N to AM4N9 in hepatocytes (MAR12500)
   H+ + NADPH + O2 + AM4N (cyclosporine) => H2O + NADP+ + AM4N9 (cyclosporine)  (endoplasmic reticulum)
   Evidence: PMID 8361996, 2568911, 10503812 Closed in the default model.

405. AM4N9CSitr (MAR12934)
   AM4N9 (cyclosporine) [endoplasmic reticulum] => AM4N9 (cyclosporine) [cytosol] Closed in the default model.

406. demethylation of cyclosporine to AM4N in hepatocytes (MAR12503)
   H+ + SAH + cyclosporine => SAM + AM4N (cyclosporine)  (cytosol)
   Evidence: PMID 8361996, 2568911, 10503812 Closed in the default model.

407. efflux of AM4N-cyclosporine into bile (MAR12504)
   ATP [cytosol] + H2O [cytosol] + AM4N (cyclosporine) [cytosol] => ADP [cytosol] + H+ [cytosol] + Pi [cytosol] + AM4N (cyclosporine) [extracellular]
   Evidence: PMID 8361996, 8595701, 3276417, 1788988 Closed in the default model.

408. efflux of AM4N (cyclosporine) into portal blood (MAR12505)
   AM4N (cyclosporine) [cytosol] => AM4N (cyclosporine) [extracellular]
   Evidence: PMID 8849485, 1389941, 8361996, 8595701 Closed in the default model.

409. AM4NCSitr (MAR12935)
   AM4N (cyclosporine) [cytosol] => AM4N (cyclosporine) [endoplasmic reticulum] Closed in the default model.

410. oxidation of cyclosporine to AM9 in hepatocytes (MAR12506), EC 1.14.13.-, 1.14.14.1
   H+ + NADPH + O2 + cyclosporine => H2O + NADP+ + AM9 (cyclosporine)  (endoplasmic reticulum)
   Genes: CYP3A5 or CYP3A4
   Evidence: PMID 8361996, 2568911, 10503812 Closed in the default model.

411. AM9CSAitr (MAR13025)
   AM9 (cyclosporine) [endoplasmic reticulum] => AM9 (cyclosporine) [cytosol] Closed in the default model.

412. efflux of AM9-cyclosporine into bile (MAR12507)
   ATP [cytosol] + H2O [cytosol] + AM9 (cyclosporine) [cytosol] => ADP [cytosol] + H+ [cytosol] + Pi [cytosol] + AM9 (cyclosporine) [extracellular]
   Evidence: PMID 8361996, 8595701, 3276417, 1788988 Closed in the default model.

413. efflux of AM9 (cyclosporine) into portal blood (MAR12508)
   AM9 (cyclosporine) [cytosol] => AM9 (cyclosporine) [extracellular]
   Evidence: PMID 8849485, 1389941, 8361996, 8595701 Closed in the default model.

414. uptake of atorvastatin by enterocytes by MCT1 (MAR12509)
   H+ [extracellular] + atorvastatin-acid [extracellular] => H+ [cytosol] + atorvastatin-acid [cytosol]
   Genes: SLC16A1
   Evidence: PMID 10751037, 14695265, 9639576 Closed in the default model.

415. efflux of atorvastatin acid by P-gp from the enterocytes into lumen (MAR12514), EC 3.6.3.44
   ATP [cytosol] + H2O [cytosol] + atorvastatin-acid [cytosol] => ADP [cytosol] + H+ [cytosol] + Pi [cytosol] + atorvastatin-acid [extracellular]
   Genes: ABCB1
   Evidence: PMID 10751037, 15616150

416. uptake of atorvastatin by enterocytes (MAR12510)
   HCO3- [cytosol] + atorvastatin-acid [extracellular] => HCO3- [extracellular] + atorvastatin-acid [cytosol]
   Genes: SLCO2B1 Closed in the default model.

417. lactonization of atorvastatin in hepatocytes (MAR12520)
   ATP + atorvastatin-acid => AMP + PPi + atorvastatin-lactone  (cytosol)
   Evidence: PMID 11038166, 14531725, 11950779 Closed in the default model.

418. conversion of lactone to acid form of atorvastatin in hepatocytes (MAR12511), EC 3.1.1.2
   H2O + atorvastatin-lactone => H+ + atorvastatin-acid  (cytosol)
   Genes: PON3
   Evidence: PMID 11038166, 14531725, 11950779

419. ATVACIDitr (MAR13009)
   atorvastatin-acid [cytosol] => atorvastatin-acid [endoplasmic reticulum] Closed in the default model.

420. glucuronidation of atorvastatin to atorvastatin acyl glucuronide (G2) in hepatocytes (MAR12515), EC 2.4.1.17
   UDP-glucuronate + atorvastatin-acid => UDP + atorvastatin-acyl-glucuronide / G2  (endoplasmic reticulum)
   Genes: UGT2B7 or UGT1A1 or UGT1A8 or UGT1A3 or UGT1A4
   Evidence: PMID 17470524 Closed in the default model.

421. spontaneous conversion of glucuronide (G2) to lactone form of atorvastatin (MAR12519)
   atorvastatin-acyl-glucuronide / G2 => glucuronate + atorvastatin-lactone  (endoplasmic reticulum)
   Evidence: PMID 17470524 Closed in the default model.

422. glucuronidation of atorvastatin lactone to atorvastain lactone ether glucuronide (G3) in hepatocytes (MAR12517), EC 2.4.1.17
   UDP-glucuronate + atorvastatin-lactone => H+ + UDP + atorvastatin-lactone-ether-glucuronide / G3  (endoplasmic reticulum)
   Genes: UGT2B7 or UGT1A1 or UGT1A8 or UGT1A3 or UGT1A4
   Evidence: PMID 17470524 Closed in the default model.

423. spontaneous conversion of atorvastain lactone ether glucuronide (G3) to atorvastatin-lactone in hepatocytes (MAR12521)
   H2O + atorvastatin-lactone-ether-glucuronide / G3 => glucuronate + atorvastatin-lactone  (endoplasmic reticulum)
   Evidence: PMID 17470524 Closed in the default model.

424. glucuronidation of atorvastatin to atorvastatin ether glucuronide (G1) in hepatocytes (MAR12516), EC 2.4.1.17
   2 UDP-glucuronate + atorvastatin-acid => 2 H+ + 2 UDP + atorvastatin-ether-glucuronide -G1  (endoplasmic reticulum)
   Genes: UGT1A9 or UGT1A3 or UGT1A4
   Evidence: PMID 17470524 Closed in the default model.